One subsystem of iRS1563 (opencobra/m_model_collection), a genome-scale metabolic model of Zea mays: 19 reactions and 21 genes.
The model file names no subsystems; reactions are grouped by the subsystem or pathway that their identifiers have in BiGG, VMH, KEGG or MetaCyc, so a group may be only a fragment of its pathway.

1. D-glucose:acceptor 1-oxidoreductase
   Hydrogen-acceptor + D-Glucose ⇌ D-Glucono-1,5-lactone + Hydrogen-donor  (cytoplasm)
   Genes: LOC100272982 [GRMZM2G013726]

2. beta-D-Glucose:NAD+ 1-oxoreductase
   NADH + D-Glucono-1,5-lactone + H+ → NAD+ + beta-D-Glucose  (cytoplasm)
   Genes: LOC100193894 [GRMZM2G397055] or LOC100193894 [GRMZM2G397055] or LOC100193894 [GRMZM2G397055] or GRMZM2G379044

3. ATP:D-ribose 5-phosphotransferase
   ATP + D-Ribose ⇌ D-Ribose 5-phosphate + ADP + 2 H+  (cytoplasm)
   Genes: LOC100285190 [GRMZM2G165383]

4. ATP:D-ribose-5-phosphate diphosphotransferase
   D-Ribose 5-phosphate + ATP ⇌ 5-Phospho-alpha-D-ribose 1-diphosphate + AMP + 2 H+  (cytoplasm)
   Genes: LOC100192349 [GRMZM2G093175] or LOC542435 [GRMZM2G074589] or LOC542435 [GRMZM2G074589]

5. Sedoheptulose-7-phosphate:D-glyceraldehyde-3-phosphate glycolaldehyde transferase
   Sedoheptulose 7-phosphate + D-Glyceraldehyde 3-phosphate ⇌ D-Ribose 5-phosphate + D-Xylulose 5-phosphate  (periplasm)
   Genes: LOC103638108 [GRMZM2G115124] or LOC103638108 [GRMZM2G115124]

6. D-ribose-5-phosphate aldose-ketose-isomerase
   D-Ribose 5-phosphate ⇌ D-Ribulose 5-phosphate  (periplasm)
   Genes: LOC100281949 [GRMZM2G137868]

7. D-Ribulose-5-phosphate 3-epimerase
   D-Ribulose 5-phosphate ⇌ D-Xylulose 5-phosphate  (periplasm)
   Genes: GRMZM2G324738

8. beta-D-Fructose 6-phosphate:D-glyceraldehyde-3-phosphate glycolaldehyde transferase
   D-Glyceraldehyde 3-phosphate + beta-D-Fructose 6-phosphate ⇌ D-Erythrose 4-phosphate + D-Xylulose 5-phosphate  (periplasm)
   Genes: LOC100284704 [GRMZM2G102404] and LOC100280755 [GRMZM2G037379]

9. ATP:D-Gluconate 6-phosphotransferase
   D-Gluconic acid + ATP → 6-Phospho-D-gluconate + ADP + 2 H+  (cytoplasm)
   Genes: LOC100502333 [GRMZM2G001297]

10. 6-Phospho-D-glucono-1,5-lactone lactonohydrolase
   D-Glucono-1,5-lactone 6-phosphate + H2O ⇌ 6-Phospho-D-gluconate + H+  (cytoplasm)
   Genes: LOC100285676 [GRMZM2G104070] and LOC100285676 [GRMZM2G104070] and LOC100285676 [GRMZM2G104070] and LOC100285676 [GRMZM2G104070] and LOC100285676 [GRMZM2G104070] and LOC100285676 [GRMZM2G104070]

11. beta-D-Glucose-6-phosphate:NADP+ 1-oxoreductase
   beta-D-Glucose 6-phosphate + NADP+ → D-Glucono-1,5-lactone 6-phosphate + NADPH + H+  (periplasm)

12. 6-Phospho-D-glucono-1,5-lactone lactonohydrolase
   D-Glucono-1,5-lactone 6-phosphate + H2O ⇌ 6-Phospho-D-gluconate + H+  (periplasm)
   Genes: GRMZM2G127664 and LOC100191900 [GRMZM2G051004] and GRMZM2G127664

13. 6-phospho-D-gluconate:NADP+ 2-oxidoreductase (decarboxylating)
   6-Phospho-D-gluconate + NADP+ → D-Ribulose 5-phosphate + NADPH + CO2  (periplasm)
   Genes: GRMZM2G324738

14. 2-Deoxy-D-ribose 1-phosphate 1,5-phosphomutase
   2-Deoxy-D-ribose 1-phosphate ⇌ 2-Deoxy-D-ribose 5-phosphate  (cytoplasm)
   Genes: LOC103647610 [GRMZM2G034471]

15. Deoxyribokinase
   2-Deoxy-D-ribose 5-phosphate + ADP + 2 H+ ⇌ ATP + Deoxyribose  (cytoplasm)

16. Ribose 1-phosphokinase
   D-Ribose 1,5-bisphosphate → alpha-D-Ribose 1-phosphate  (cytoplasm)
   Genes: LOC100273486 [GRMZM2G344476]

17. D-Xylulose 5-phosphate D-glyceraldehyde-3-phosphate-lyase (adding phosphate; acetyl-phosphate-forming)
   Orthophosphate + D-Xylulose 5-phosphate → D-Glyceraldehyde 3-phosphate + H2O + Acetyl phosphate  (cytoplasm)
   Genes: (LOC100191513 [GRMZM2G088689] and LOC100273293 [GRMZM2G037614] and LOC100273293 [GRMZM2G037614] and LOC100191513 [GRMZM2G088689]) or LOC100191513 [GRMZM2G088689]

18. beta-D-Fructose 6-phosphate:D-glyceraldehyde-3-phosphate glycolaldehyde transferase
   D-Glyceraldehyde 3-phosphate + beta-D-Fructose 6-phosphate ⇌ D-Erythrose 4-phosphate + D-Xylulose 5-phosphate  (cytoplasm)
   Genes: LOC103634608 [GRMZM2G124209] or LOC103634608 [GRMZM2G124209]

19. sedoheptulose-7-phosphate:D-glyceraldehyde-3-phosphate glyceronetransferase
   D-Fructose 6-phosphate + D-Erythrose 4-phosphate → Sedoheptulose 7-phosphate + D-Glyceraldehyde 3-phosphate  (cytoplasm)
   Genes: LOC100191875 [GRMZM2G112728]

Genes: LOC100272982, LOC100192349, LOC542435, LOC100285190, LOC100281949, LOC100193894, GRMZM2G379044, GRMZM2G324738, LOC100191513, LOC100273293, LOC103638108, LOC100502333, LOC103634608, LOC100284704, LOC100280755, LOC100285676, GRMZM2G127664, LOC100191900, LOC103647610, LOC100273486, LOC100191875

Subsystem: Pentose phosphate pathway